iYL1228 strain model KP5649: Citric Acid Cycle
Organism: Klebsiella pneumoniae strain KP5649
11 reactions and 14 genes.

1. Fumarate reductase, EC 1.3.99.1
   2-Demethylmenaquinol 8 + Fumarate -> 2-Demethylmenaquinone 8 + Succinate  (cytosol)
   Genes: frdB [KPN_04552] and frdD [KPN_04550] and frdC [KPN_04551] and frdA [KPN_04553]

2. Succinyl-CoA synthetase (ADP-forming), EC 6.2.1.5
   ATP C10H12N5O13P3 + CoA + Succinate <-> ADP C10H12N5O10P2 + Phosphate + Succinyl-CoA  (cytosol)
   Genes: sucC [KPN_00734] and sucD [KPN_00735]

3. Fumarase, EC 4.2.1.2
   Fumarate + H2O <-> L-Malate  (cytosol)
   Genes: fumA [KPN_01516] or fumC [KPN_01517]

4. Malate dehydrogenase, EC 1.1.1.299, 1.1.1.37
   L-Malate + NAD+ <-> H+ + NADH + Oxaloacetate  (cytosol)
   Genes: mdh [KPN_03644]

5. Citrate synthase, EC 2.3.3.1, 2.3.3.16, 2.3.3.3
   Acetyl-CoA + H2O + Oxaloacetate -> Citrate + CoA + H+  (cytosol)
   Genes: gltA [KPN_00727]

6. Aconitase (half-reaction A, Citrate hydro-lyase), EC 4.2.1.3
   Citrate <-> Cis-Aconitate + H2O  (cytosol)
   Genes: acnB [KPN_00124] or acnA [KPN_01272]

7. Aconitase (half-reaction B, Isocitrate hydro-lyase), EC 4.2.1.3
   Cis-Aconitate + H2O <-> Isocitrate  (cytosol)
   Genes: acnB [KPN_00124] or acnA [KPN_01272]

8. Isocitrate dehydrogenase (NADP), EC 1.1.1.42
   Isocitrate + NADP+ <-> 2-Oxoglutarate + CO2 + NADPH  (cytosol)
   Genes: icdA [KPN_01144]

9. Malate dehydrogenase (ubiquinone 8 as acceptor)
   L-Malate + Ubiquinone-8 -> Oxaloacetate + Ubiquinol-8  (cytosol)
   Genes: mqo [KPN_02629]

10. Malate dehydrogenase (menaquinone 8 as acceptor)
   L-Malate + Menaquinone 8 -> Menaquinol 8 + Oxaloacetate  (cytosol)
   Genes: mqo [KPN_02629]

11. Fumarate reductase
   Fumarate + Menaquinol 8 -> Menaquinone 8 + Succinate  (cytosol)
   Genes: frdB [KPN_04552] and frdC [KPN_04551] and frdD [KPN_04550] and frdA [KPN_04553]